SRR9275443.asm1 (Gibbons-Lab/2021_microbiome_course_data): Glycerophospholipid metabolism
Organism: an organism or community that the file does not name
94 reactions and 9 genes.
The model file names no subsystems; reactions are grouped by the subsystem or pathway that their identifiers have in BiGG, VMH, KEGG or MetaCyc, so a group may be only a fragment of its pathway.

reaction | equation | compartment | EC | gene rule | PMID
2AGPEAT140: 2-acyl-glycerophospho-ethanolamine acyltransferase (n-C14:0) | 2-Acyl-sn-glycero-3-phosphoethanolamine (n-C14:0) + ATP + Tetradecanoate (n-C14:0) → AMP + Phosphatidylethanolamine (ditetradecanoyl, n-C14:0) + Diphosphate | cytosol | - | k141_16_15 | -
2AGPEAT160: 2-acyl-glycerophospho-ethanolamine acyltransferase (n-C16:0) | 2-Acyl-sn-glycero-3-phosphoethanolamine (n-C16:0) + ATP + Hexadecanoate (n-C16:0) → AMP + Phosphatidylethanolamine (dihexadecanoyl, n-C16:0) + Diphosphate | cytosol | 2.3.1.40 | k141_16_15 | -
2AGPEAT180: 2-acyl-glycerophospho-ethanolamine acyltransferase (n-C18:0) | 2-Acyl-sn-glycero-3-phosphoethanolamine (n-C18:0) + ATP + Octadecanoate (n-C18:0) → AMP + Phosphatidylethanolamine (dioctadecanoyl, n-C18:0) + Diphosphate | cytosol | 2.3.1.40 | k141_16_15 | -
2AGPEAT181: 2-acyl-glycerophospho-ethanolamine acyltransferase (n-C18:1) | 2-Acyl-sn-glycero-3-phosphoethanolamine (n-C18:1) + ATP + Octadecenoate (n-C18:1) → AMP + Phosphatidylethanolamine (dioctadec-11-enoyl, n-C18:1) + Diphosphate | cytosol | - | k141_16_15 | -
2AGPGAT140: 2-acyl-glycerophospho-glycerol acyltransferase (n-C14:0) | 2-Acyl-sn-glycero-3-phosphoglycerol (n-C14:0) + ATP + Tetradecanoate (n-C14:0) → AMP + Phosphatidylglycerol (ditetradecanoyl, n-C14:0) + Diphosphate | cytosol | - | k141_16_15 | -
2AGPGAT160: 2-acyl-glycerophospho-glycerol acyltransferase (n-C16:0) | 2-Acyl-sn-glycero-3-phosphoglycerol (n-C16:0) + ATP + Hexadecanoate (n-C16:0) → AMP + Phosphatidylglycerol (dihexadecanoyl, n-C16:0) + Diphosphate | cytosol | - | k141_16_15 | -
CLPNS160: Cardiolipin synthase (n-C16:0) | 2 Phosphatidylglycerol (dihexadecanoyl, n-C16:0) ⇌ Cardiolipin (tetrahexadecanoyl, n-C16:0) + Glycerol | cytosol | - | - | -
CLS | CDP-1,2-dihexadecanoylglycerol + Phosphatidylglycerol (dihexadecanoyl, n-C16:0) ⇌ Cardiolipin (tetrahexadecanoyl, n-C16:0) + CMP + H+ | cytosol | - | - | -
2AGPGAT180: 2-acyl-glycerophospho-glycerol acyltransferase (n-C18:0) | 2-Acyl-sn-glycero-3-phosphoglycerol (n-C18:0) + ATP + Octadecanoate (n-C18:0) → AMP + Phosphatidylglycerol (dioctadecanoyl, n-C18:0) + Diphosphate | cytosol | - | k141_16_15 | -
2AGPGAT181: 2-acyl-glycerophospho-glycerol acyltransferase (n-C18:1) | 2-Acyl-sn-glycero-3-phosphoglycerol (n-C18:1) + ATP + Octadecenoate (n-C18:1) → AMP + Phosphatidylglycerol (dioctadec-11-enoyl, n-C18:1) + Diphosphate | cytosol | - | k141_16_15 | -
ACPPAT120: Acyl-(acyl carrier protein):phosphate acyltransferase (C12:0) | Dodecanoyl-ACP (n-C12:0ACP) + H+ + Phosphate → Acyl carrier protein + Dodecanoly-phosphate (n-C12:0) | cytosol | - | - | -
APH120: Acylphosphatase (C12:0) | Dodecanoly-phosphate (n-C12:0) + H2O → Dodecanoate (n-C12:0) + 2 H+ + Phosphate | cytosol | - | k141_28_3 | -
2AGPEAT120: 2-acyl-glycerophospho-ethanolamine acyltransferase (n-C12:0) | 2-Acyl-sn-glycero-3-phosphoethanolamine (n-C12:0) + ATP + Dodecanoate (n-C12:0) → AMP + Phosphatidylethanolamine (didodecanoyl, n-C12:0) + Diphosphate | cytosol | - | k141_16_15 | -
2AGPGAT120: 2-acyl-glycerophospho-glycerol acyltransferase (n-C12:0) | 2-Acyl-sn-glycero-3-phosphoglycerol (n-C12:0) + ATP + Dodecanoate (n-C12:0) → AMP + Phosphatidylglycerol (didodecanoyl, n-C12:0) + Diphosphate | cytosol | - | k141_16_15 | -
ACPPAT141: Acyl-(acyl carrier protein):phosphate acyltransferase (C14:1) | H+ + Phosphate + Cis-tetradec-7-enoyl-[acyl-carrier protein] (n-C14:1) → Acyl carrier protein + Tetradecanoyl-phosphate (n-C14:1) | cytosol | - | - | -
APH141: Acylphosphatase (C14:1) | H2O + Tetradecanoyl-phosphate (n-C14:1) → 2 H+ + Phosphate + Tetradecenoate (n-C14:1) | cytosol | - | k141_28_3 | -
2AGPEAT141: 2-acyl-glycerophospho-ethanolamine acyltransferase (n-C14:1) | 2-Acyl-sn-glycero-3-phosphoethanolamine (n-C14:1) + ATP + Tetradecenoate (n-C14:1) → AMP + Phosphatidylethanolamine (ditetradec-7-enoyl, n-C14:1) + Diphosphate | cytosol | - | k141_16_15 | -
2AGPGAT141: 2-acyl-glycerophospho-glycerol acyltransferase (n-C14:1) | 2-Acyl-sn-glycero-3-phosphoglycerol (n-C14:1) + ATP + Tetradecenoate (n-C14:1) → AMP + Phosphatidylglycerol (ditetradec-7-enoyl, n-C14:1) + Diphosphate | cytosol | - | k141_16_15 | -
ACPPAT161: Acyl-(acyl carrier protein):phosphate acyltransferase (C16:1) | H+ + Cis-hexadec-9-enoyl-[acyl-carrier protein] (n-C16:1) + Phosphate → Acyl carrier protein + Hexadecanoyl-phosphate (n-C16:1) | cytosol | - | - | -
APH161: Acylphosphatase (C16:1) | H2O + Hexadecanoyl-phosphate (n-C16:1) → 2 H+ + Hexadecenoate (n-C16:1) + Phosphate | cytosol | - | k141_28_3 | -
2AGPEAT161: 2-acyl-glycerophospho-ethanolamine acyltransferase (n-C16:1) | 2-Acyl-sn-glycero-3-phosphoethanolamine (n-C16:1) + ATP + Hexadecenoate (n-C16:1) → AMP + Phosphatidylethanolamine (dihexadec-9enoyl, n-C16:1) + Diphosphate | cytosol | - | k141_16_15 | -
2AGPGAT161: 2-acyl-glycerophospho-glycerol acyltransferase (n-C16:1) | 2-Acyl-sn-glycero-3-phosphoglycerol (n-C16:1) + ATP + Hexadecenoate (n-C16:1) → AMP + Phosphatidylglycerol (dihexadec-9-enoyl, n-C16:1) + Diphosphate | cytosol | - | k141_16_15 | -
DAGK140: Diacylglycerol kinase (n-C14:0) | 1,2-Diacyl-sn-glycerol (ditetradecanoyl, n-C14:0) + ATP → ADP + H+ + 1,2-ditetradecanoyl-sn-glycerol 3-phosphate | cytosol | - | - | -
DASYN140: CDP-diacylglycerol synthetase (n-C14:0) | CTP + H+ + 1,2-ditetradecanoyl-sn-glycerol 3-phosphate → CDP-1,2-ditetradecanoylglycerol + Diphosphate | cytosol | 2.7.7.41 | k141_20_25 | -
PGSA140: Phosphatidylglycerol synthase (n-C14:0) | CDP-1,2-ditetradecanoylglycerol + Glycerol 3-phosphate → CMP + H+ + Phosphatidylglycerophosphate (ditetradecanoyl, n-C14:0) | cytosol | - | k141_28_112 or k141_40_9 | -
DAGK141: Diacylglycerol kinase (n-C14:1) | 1,2-Diacyl-sn-glycerol (ditetradec-7-enoyl, n-C14:1) + ATP → ADP + H+ + 1,2-ditetradec-7-enoyl-sn-glycerol 3-phosphate | cytosol | - | - | -
DASYN141: CDP-diacylglycerol synthetase (n-C14:1) | CTP + H+ + 1,2-ditetradec-7-enoyl-sn-glycerol 3-phosphate → CDP-1,2-ditetradec-7-enoylglycerol + Diphosphate | cytosol | 2.7.7.41 | k141_20_25 | -
PGSA141: Phosphatidylglycerol synthase (n-C14:1) | CDP-1,2-ditetradec-7-enoylglycerol + Glycerol 3-phosphate → CMP + H+ + Phosphatidylglycerophosphate (ditetradec-7-enoyl, n-C14:1) | cytosol | - | k141_28_112 or k141_40_9 | -
DAGK160: Diacylglycerol kinase (n-C16:0) | 1,2-Diacyl-sn-glycerol (dihexadecanoyl, n-C16:0) + ATP → ADP + H+ + 1,2-dihexadecanoyl-sn-glycerol 3-phosphate | cytosol | 2.7.1.107 | k141_27_148 | -
DASYN160: CDP-diacylglycerol synthetase (n-C16:0) | CTP + H+ + 1,2-dihexadecanoyl-sn-glycerol 3-phosphate → CDP-1,2-dihexadecanoylglycerol + Diphosphate | cytosol | 2.7.7.41 | k141_20_25 | -
CDPPT160 | CDP-1,2-dihexadecanoylglycerol + Myo-Inositol → CMP + H+ + Phosphatidyl 1D myo inositol | cytosol | - | - | -
PGSA160: Phosphatidylglycerol synthase (n-C16:0) | CDP-1,2-dihexadecanoylglycerol + Glycerol 3-phosphate → CMP + H+ + Phosphatidylglycerophosphate (dihexadecanoyl, n-C16:0) | cytosol | 2.7.8.5 | k141_28_112 or k141_40_9 | -
DAGK161: Diacylglycerol kinase (n-C16:1) | 1,2-Diacyl-sn-glycerol (dihexadec-9-enoyl, n-C16:1) + ATP → ADP + H+ + 1,2-dihexadec-9-enoyl-sn-glycerol 3-phosphate | cytosol | - | - | -
DASYN161: CDP-diacylglycerol synthetase (n-C16:1) | CTP + H+ + 1,2-dihexadec-9-enoyl-sn-glycerol 3-phosphate → CDP-1,2-dihexadec-9-enoylglycerol + Diphosphate | cytosol | 2.7.7.41 | k141_20_25 | -
PGSA161: Phosphatidylglycerol synthase (n-C16:1) | CDP-1,2-dihexadec-9-enoylglycerol + Glycerol 3-phosphate → CMP + H+ + Phosphatidylglycerophosphate (dihexadec-9-enoyl, n-C16:1) | cytosol | 2.7.8.5 | k141_28_112 or k141_40_9 | -
DAGK180: Diacylglycerol kinase (n-C18:0) | 1,2-Diacyl-sn-glycerol (dioctadecanoyl, n-C18:0) + ATP → ADP + H+ + 1,2-dioctadecanoyl-sn-glycerol 3-phosphate | cytosol | - | - | -
DASYN180: CDP-diacylglycerol synthetase (n-C18:0) | CTP + H+ + 1,2-dioctadecanoyl-sn-glycerol 3-phosphate → CDP-1,2-dioctadecanoylglycerol + Diphosphate | cytosol | 2.7.7.41 | k141_20_25 | -
PGSA180: Phosphatidylglycerol synthase (n-C18:0) | CDP-1,2-dioctadecanoylglycerol + Glycerol 3-phosphate → CMP + H+ + Phosphatidylglycerophosphate (dioctadecanoyl, n-C18:0) | cytosol | 2.7.8.5 | k141_28_112 or k141_40_9 | -
DAGK181: Diacylglycerol kinase (n-C18:1) | 1,2-Diacyl-sn-glycerol (dioctadec-11-enoyl, n-C18:1) + ATP → ADP + H+ + 1,2-dioctadec-11-enoyl-sn-glycerol 3-phosphate | cytosol | - | - | -
DASYN181: CDP-diacylglycerol synthetase (n-C18:1) | CTP + H+ + 1,2-dioctadec-11-enoyl-sn-glycerol 3-phosphate → CDP-1,2-dioctadec-11-enoylglycerol + Diphosphate | cytosol | 2.7.7.41 | k141_20_25 | -
PGSA181: Phosphatidylglycerol synthase (n-C18:1) | CDP-1,2-dioctadec-11-enoylglycerol + Glycerol 3-phosphate → CMP + H+ + Phosphatidylglycerophosphate (dioctadec-11-enoyl, n-C18:1) | cytosol | 2.7.8.5 | k141_28_112 or k141_40_9 | -
G3PD1ir: Glycerol 3 phosphate dehydrogenase  NAD | Dihydroxyacetone phosphate + H+ + NADH ⇌ Glycerol 3-phosphate + NAD+ | cytosol | 1.1.1.8, 1.1.1.94 | k141_66_4 | -
G3PAT120: Glycerol-3-phosphate acyltransferase (C12:0) | Dodecanoyl-ACP (n-C12:0ACP) + Glycerol 3-phosphate → 1-dodecanoyl-sn-glycerol 3-phosphate + Acyl carrier protein | cytosol | 2.3.1.15 | - | -
AGPAT120: 1-tetradecanoyl-sn-glycerol 3-phosphate O-acyltransferase (n-C12:0) | 1-dodecanoyl-sn-glycerol 3-phosphate + Dodecanoyl-ACP (n-C12:0ACP) → Acyl carrier protein + 1,2-didodecanoyl-sn-glycerol 3-phosphate | cytosol | 2.3.1.51 | k141_44_9 | -
DASYN120: CDP-diacylglycerol synthetase (n-C12:0) | CTP + H+ + 1,2-didodecanoyl-sn-glycerol 3-phosphate → CDP-1,2-didodecanoylglycerol + Diphosphate | cytosol | 2.7.7.41 | k141_20_25 | -
PGSA120: Phosphatidylglycerol synthase (n-C12:0) | CDP-1,2-didodecanoylglycerol + Glycerol 3-phosphate → CMP + H+ + Phosphatidylglycerophosphate (didodecanoyl, n-C12:0) | cytosol | 2.7.8.5 | k141_28_112 or k141_40_9 | -
G3PAT141: Glycerol-3-phosphate acyltransferase (C14:1) | Glycerol 3-phosphate + Cis-tetradec-7-enoyl-[acyl-carrier protein] (n-C14:1) → 1-tetradec-7-enoyl-sn-glycerol 3-phosphate + Acyl carrier protein | cytosol | 2.3.1.15 | - | -
AGPAT141: 1-tetradec-7-enoyl-sn-glycerol 3-phosphate O-acyltransferase (n-C14:1) | 1-tetradec-7-enoyl-sn-glycerol 3-phosphate + Cis-tetradec-7-enoyl-[acyl-carrier protein] (n-C14:1) → Acyl carrier protein + 1,2-ditetradec-7-enoyl-sn-glycerol 3-phosphate | cytosol | 2.3.1.51 | k141_44_9 | -
G3PAT161: Glycerol-3-phosphate acyltransferase (C16:1) | Glycerol 3-phosphate + Cis-hexadec-9-enoyl-[acyl-carrier protein] (n-C16:1) → 1-hexadec-9-enoyl-sn-glycerol 3-phosphate + Acyl carrier protein | cytosol | 2.3.1.15 | - | -
AGPAT161: 1-hexadec-7-enoyl-sn-glycerol 3-phosphate O-acyltransferase (n-C16:1) | 1-hexadec-9-enoyl-sn-glycerol 3-phosphate + Cis-hexadec-9-enoyl-[acyl-carrier protein] (n-C16:1) → Acyl carrier protein + 1,2-dihexadec-9-enoyl-sn-glycerol 3-phosphate | cytosol | 2.3.1.51 | k141_44_9 | -
GPDDA1: Glycerophosphodiester phosphodiesterase (Glycerophosphocholine) | Sn-Glycero-3-phosphocholine + H2O → Choline + Glycerol 3-phosphate + H+ | cytosol | 3.1.4.2, 3.1.4.46 | k141_18_37 | -
GPDDA2: Glycerophosphodiester phosphodiesterase (Glycerophosphoethanolamine) | Sn-Glycero-3-phosphoethanolamine + H2O → Ethanolamine + Glycerol 3-phosphate + H+ | cytosol | 3.1.4.2, 3.1.4.46 | k141_18_37 | -
GPDDA3: Glycerophosphodiester phosphodiesterase (Glycerophosphoserine) | Glycerophosphoserine + H2O → Glycerol 3-phosphate + H+ + L-Serine | cytosol | 3.1.4.46 | k141_18_37 | -
GPDDA5: Glycerophosphodiester phosphodiesterase (Glycerophosphoinositol) | Sn-Glycero-3-phospho-1-inositol + H2O → Glycerol 3-phosphate + H+ + Myo-Inositol | cytosol | 3.1.4.44 | k141_18_37 | -
LPLIPAL2G141: Lysophospholipase L2 (2-acylglycerophosphoglycerol, n-C14:1) | 2-Acyl-sn-glycero-3-phosphoglycerol (n-C14:1) + H2O → Glycerophosphoglycerol + H+ + Tetradecenoate (n-C14:1) | cytosol | - | - | -
GPDDA4: Glycerophosphodiester phosphodiesterase (Glycerophosphoglycerol) | Glycerophosphoglycerol + H2O → Glycerol 3-phosphate + Glycerol + H+ | cytosol | 3.1.4.46 | k141_18_37 | -
LPLIPAL2G161: Lysophospholipase L2 (2-acylglycerophosphoglycerol, n-C16:1) | 2-Acyl-sn-glycero-3-phosphoglycerol (n-C16:1) + H2O → Glycerophosphoglycerol + H+ + Hexadecenoate (n-C16:1) | cytosol | - | - | -
PAPA141pp: Phosphatidate phosphatase (periplasmic, n-C14:1) | H2O + 1,2-ditetradec-7-enoyl-sn-glycerol 3-phosphate → 1,2-Diacyl-sn-glycerol (ditetradec-7-enoyl, n-C14:1) + Phosphate | periplasm | - | - | -
PAPA160pp: Phosphatidate phosphatase (periplasmic, n-C16:0) | H2O + 1,2-dihexadecanoyl-sn-glycerol 3-phosphate → 1,2-Diacyl-sn-glycerol (dihexadecanoyl, n-C16:0) + Phosphate | periplasm | 3.1.3.4 | - | -
PAPA161pp: Phosphatidate phosphatase (periplasmic, n-C16:1) | H2O + 1,2-dihexadec-9-enoyl-sn-glycerol 3-phosphate → 1,2-Diacyl-sn-glycerol (dihexadec-9-enoyl, n-C16:1) + Phosphate | periplasm | - | - | -
PGPP120pp: Phosphatidylglycerol phosphate phosphatase (periplasm, n-C14:0) | H2O + Phosphatidylglycerophosphate (didodecanoyl, n-C12:0) → Phosphatidylglycerol (didodecanoyl, n-C12:0) + Phosphate | periplasm | 3.1.3.27 | - | -
PLIPA1G120pp: Phospholipase A1 (phosphatidylglycerol, n-C12:0) (periplasm) | H2O + Phosphatidylglycerol (didodecanoyl, n-C12:0) → 2-Acyl-sn-glycero-3-phosphoglycerol (n-C12:0) + Dodecanoate (n-C12:0) + H+ | periplasm | - | - | -
PLIPA2G120pp: Phospholipase A2 (phosphatidylglycerol, n-C12:0) (periplasm) | H2O + Phosphatidylglycerol (didodecanoyl, n-C12:0) → 1-Acyl-sn-glycero-3-phosphoglycerol (n-C12:0) + Dodecanoate (n-C12:0) + H+ | periplasm | - | - | -
LPLIPAL1G120pp: Lysophospholipase L1 (2-acylglycerophosphoglycerol, n-C12:0) (periplasm) | 1-Acyl-sn-glycero-3-phosphoglycerol (n-C12:0) + H2O → Dodecanoate (n-C12:0) + Glycerophosphoglycerol + H+ | periplasm | - | - | -
PGPP140pp: Phosphatidylglycerol phosphate phosphatase (periplasm, n-C14:0) | H2O + Phosphatidylglycerophosphate (ditetradecanoyl, n-C14:0) → Phosphatidylglycerol (ditetradecanoyl, n-C14:0) + Phosphate | periplasm | - | - | -
CLPNS140pp: Cardiolipin synthase (periplasmic, n-C14:0) | 2 Phosphatidylglycerol (ditetradecanoyl, n-C14:0) ⇌ Cardiolipin (tetratetradecanoyl, n-C14:0) + Glycerol | periplasm | - | - | -
CLPNH140pp: Cardiolipin hydrolase (periplasm, n-C14:0) | Cardiolipin (tetratetradecanoyl, n-C14:0) + H2O → H+ + 1,2-ditetradecanoyl-sn-glycerol 3-phosphate + Phosphatidylglycerol (ditetradecanoyl, n-C14:0) | periplasm | - | - | -
PAPA140pp: Phosphatidate phosphatase (periplasmic, n-C14:0) | H2O + 1,2-ditetradecanoyl-sn-glycerol 3-phosphate → 1,2-Diacyl-sn-glycerol (ditetradecanoyl, n-C14:0) + Phosphate | periplasm | - | - | -
PLIPA1G140pp: Phospholipase A1 (phosphatidylglycerol, n-C14:0) (periplasm) | H2O + Phosphatidylglycerol (ditetradecanoyl, n-C14:0) → 2-Acyl-sn-glycero-3-phosphoglycerol (n-C14:0) + H+ + Tetradecanoate (n-C14:0) | periplasm | - | - | -
CLPNS180pp: Cardiolipin synthase (periplasmic, n-C18:0) | 2 Phosphatidylglycerol (dioctadecanoyl, n-C18:0) ⇌ Cardiolipin (tetraoctadecanoyl, n-C18:0) + Glycerol | periplasm | - | - | -
CLPNH180pp: Cardiolipin hydrolase (periplasm, n-C18:0) | Cardiolipin (tetraoctadecanoyl, n-C18:0) + H2O → H+ + 1,2-dioctadecanoyl-sn-glycerol 3-phosphate + Phosphatidylglycerol (dioctadecanoyl, n-C18:0) | periplasm | - | - | -
PAPA180pp: Phosphatidate phosphatase (periplasmic, n-C18:0) | H2O + 1,2-dioctadecanoyl-sn-glycerol 3-phosphate → 1,2-Diacyl-sn-glycerol (dioctadecanoyl, n-C18:0) + Phosphate | periplasm | - | - | -
PLIPA1G180pp: Phospholipase A1 (phosphatidylglycerol, n-C18:0) (periplasm) | H2O + Phosphatidylglycerol (dioctadecanoyl, n-C18:0) → 2-Acyl-sn-glycero-3-phosphoglycerol (n-C18:0) + H+ + Octadecanoate (n-C18:0) | periplasm | - | - | -
CLPNS181pp: Cardiolipin synthase (periplasmic, n-C18:1) | 2 Phosphatidylglycerol (dioctadec-11-enoyl, n-C18:1) ⇌ Cardiolipin (tetraoctadec-11-enoyl, n-C18:1) + Glycerol | periplasm | - | - | -
CLPNH181pp: Cardiolipin hydrolase (periplasm, n-C18:1) | Cardiolipin (tetraoctadec-11-enoyl, n-C18:1) + H2O → H+ + 1,2-dioctadec-11-enoyl-sn-glycerol 3-phosphate + Phosphatidylglycerol (dioctadec-11-enoyl, n-C18:1) | periplasm | - | - | -
PAPA181pp: Phosphatidate phosphatase (periplasmic, n-C18:1) | H2O + 1,2-dioctadec-11-enoyl-sn-glycerol 3-phosphate → 1,2-Diacyl-sn-glycerol (dioctadec-11-enoyl, n-C18:1) + Phosphate | periplasm | - | - | -
PLIPA1G181pp: Phospholipase A1 (phosphatidylglycerol, n-C18:1) (periplasm) | H2O + Phosphatidylglycerol (dioctadec-11-enoyl, n-C18:1) → 2-Acyl-sn-glycero-3-phosphoglycerol (n-C18:1) + H+ + Octadecenoate (n-C18:1) | periplasm | - | - | -
PGPP141pp: Phosphatidylglycerol phosphate phosphatase (periplasm, n-C14:1) | H2O + Phosphatidylglycerophosphate (ditetradec-7-enoyl, n-C14:1) → Phosphatidylglycerol (ditetradec-7-enoyl, n-C14:1) + Phosphate | periplasm | - | - | -
PLIPA1G141pp: Phospholipase A1 (phosphatidylglycerol, n-C14:1) (periplasm) | H2O + Phosphatidylglycerol (ditetradec-7-enoyl, n-C14:1) → 2-Acyl-sn-glycero-3-phosphoglycerol (n-C14:1) + H+ + Tetradecenoate (n-C14:1) | periplasm | - | - | -
PGPP160pp: Phosphatidylglycerol phosphate phosphatase (periplasm, n-C16:0) | H2O + Phosphatidylglycerophosphate (dihexadecanoyl, n-C16:0) → Phosphatidylglycerol (dihexadecanoyl, n-C16:0) + Phosphate | periplasm | 3.1.3.27 | - | -
PLIPA1G160pp: Phospholipase A1 (phosphatidylglycerol, n-C16:0) (periplasm) | H2O + Phosphatidylglycerol (dihexadecanoyl, n-C16:0) → 2-Acyl-sn-glycero-3-phosphoglycerol (n-C16:0) + H+ + Hexadecanoate (n-C16:0) | periplasm | - | - | -
PGPP161pp: Phosphatidylglycerol phosphate phosphatase (periplasm, n-C16:1) | H2O + Phosphatidylglycerophosphate (dihexadec-9-enoyl, n-C16:1) → Phosphatidylglycerol (dihexadec-9-enoyl, n-C16:1) + Phosphate | periplasm | 3.1.3.27 | - | -
PLIPA1G161pp: Phospholipase A1 (phosphatidylglycerol, n-C16:1) (periplasm) | H2O + Phosphatidylglycerol (dihexadec-9-enoyl, n-C16:1) → 2-Acyl-sn-glycero-3-phosphoglycerol (n-C16:1) + H+ + Hexadecenoate (n-C16:1) | periplasm | - | - | -
PGPP180pp: Phosphatidylglycerol phosphate phosphatase (periplasm, n-C18:0) | H2O + Phosphatidylglycerophosphate (dioctadecanoyl, n-C18:0) → Phosphatidylglycerol (dioctadecanoyl, n-C18:0) + Phosphate | periplasm | 3.1.3.27 | - | -
PGPP181pp: Phosphatidylglycerol phosphate phosphatase (periplasm, n-C18:1) | H2O + Phosphatidylglycerophosphate (dioctadec-11-enoyl, n-C18:1) → Phosphatidylglycerol (dioctadec-11-enoyl, n-C18:1) + Phosphate | periplasm | 3.1.3.27 | - | -
PLIPA1E120pp: Phospholipase A1 (phosphatidylethanolamine, n-C12:0) (periplasm) | H2O + Phosphatidylethanolamine (didodecanoyl, n-C12:0) → 2-Acyl-sn-glycero-3-phosphoethanolamine (n-C12:0) + Dodecanoate (n-C12:0) + H+ | periplasm | - | - | -
PLIPA1E140pp: Phospholipase A1 (phosphatidylethanolamine, n-C14:0) (periplasm) | H2O + Phosphatidylethanolamine (ditetradecanoyl, n-C14:0) → 2-Acyl-sn-glycero-3-phosphoethanolamine (n-C14:0) + H+ + Tetradecanoate (n-C14:0) | periplasm | - | - | -
PLIPA1E141pp: Phospholipase A1 (phosphatidylethanolamine, n-C14:1) (periplasm) | H2O + Phosphatidylethanolamine (ditetradec-7-enoyl, n-C14:1) → 2-Acyl-sn-glycero-3-phosphoethanolamine (n-C14:1) + H+ + Tetradecenoate (n-C14:1) | periplasm | - | - | -
PLIPA1E160pp: Phospholipase A1 (phosphatidylethanolamine, n-C16:0) (periplasm) | H2O + Phosphatidylethanolamine (dihexadecanoyl, n-C16:0) → 2-Acyl-sn-glycero-3-phosphoethanolamine (n-C16:0) + H+ + Hexadecanoate (n-C16:0) | periplasm | 3.1.1.32 | - | -
PLIPA1E161pp: Phospholipase A1 (phosphatidylethanolamine, n-C16:1) (periplasm) | H2O + Phosphatidylethanolamine (dihexadec-9enoyl, n-C16:1) → 2-Acyl-sn-glycero-3-phosphoethanolamine (n-C16:1) + H+ + Hexadecenoate (n-C16:1) | periplasm | - | - | -
PLIPA1E180pp: Phospholipase A1 (phosphatidylethanolamine, n-C18:0) (periplasm) | H2O + Phosphatidylethanolamine (dioctadecanoyl, n-C18:0) → 2-Acyl-sn-glycero-3-phosphoethanolamine (n-C18:0) + H+ + Octadecanoate (n-C18:0) | periplasm | 3.1.1.32 | - | -
PLIPA1E181pp: Phospholipase A1 (phosphatidylethanolamine, n-C18:1) (periplasm) | H2O + Phosphatidylethanolamine (dioctadec-11-enoyl, n-C18:1) → 2-Acyl-sn-glycero-3-phosphoethanolamine (n-C18:1) + H+ + Octadecenoate (n-C18:1) | periplasm | - | - | -
PLIPA2A120pp: Phospholipase A2 (phosphatidate, n-C12:0) (periplasm) | H2O + 1,2-didodecanoyl-sn-glycerol 3-phosphate → 1-dodecanoyl-sn-glycerol 3-phosphate + Dodecanoate (n-C12:0) + H+ | periplasm | 3.1.1.4 | - | -
LPLIPAL1A120pp: Lysophospholipase L1 (2-acylglycerophosphotidate, n-C12:0) (periplasm) | 1-dodecanoyl-sn-glycerol 3-phosphate + H2O → Dodecanoate (n-C12:0) + Glycerol 3-phosphate + H+ | periplasm | 3.1.1.5 | - | -